Organism: Saccharomyces cerevisiae
Category: Metabolite Pathway / Metabolic

## Summary
The biosynthesis of cardiolipin (CL) begins in the endoplasmic reticulum. Glycerone phosphate interacts with an NADPH resulting in the release of NADP and glycerol 3-phosphate. Glycerol 3-phosphate reacts with glycerol-3-phosphate O-acyltransferase resulting in the release of 1-acyl-sn-glycerol 3-phosphate (lysophosphatidic acid or LysoPA). The resulting compound reacts with an acyl-CoA via lysophosphatidate acyltransferase, resulting in the release of a phosphatidic acid (PA or 1,2-diacyl-sn-glycerol 3-phosphate). Phosphatidic acid is transported to the mitochondrial outer membrane. Once in, it gets transported into the mitochondrial inner membrane. The phosphatidic acid reacts with cytidine triphosphate through a phosphatidate cytidyltransferase resulting in the release of a CDP-diacylglycerol (CDP-DG). The resulting compound reacts with a glycerol 3-phosphate through a CDP-diacylglycerol-glycerol-3-phosphate 3-phosphatidyltransferase resulting in the release of cytidine monophosphate and phosphatidylglycerophosphate (PGP). PGP reacts with phosphatidylglycerophosphatase GEP4 resulting in the release of phosphatidylglycerol (PG). PG reacts with a CDP-DG through a cardiolipin synthase resulting in the release of CL and cytidine monophosphate. Cardiolipin remodelling begins with the removal of an acyl chain to form 1-monolysocardiolipin (1-MLCL) via the lipase Cld1p. This is followed by the enzyme Taz1p transferring an acyl chain from a phospholipid (e.g. phosphatidylcholine) to reform cardiolipin.

## Proteins
Glycerol-3-phosphate O-acyltransferase 2 (GPT2, P36148); Glycerol-3-phosphate O-acyltransferase 1 (SCT1, P32784); acyl-CoA:lyso-phospholipid acyltransferase (ALE1, Q08548); Probable 1-acyl-sn-glycerol-3-phosphate acyltransferase (SLC1, P33333); Lipase 4 (TGL4, P36165); Lysophosphatidic acid:oleoyl-CoA acyltransferase 1 (LOA1, Q06508); Lipase 5 (TGL5, Q12043); CDP-diacylglycerol--glycerol-3-phosphate 3-phosphatidyltransferase (PGS1, P25578); Phosphatidate cytidylyltransferase, mitochondrial (TAM41, P53230); Phosphatidylglycerophosphatase GEP4, mitochondrial (GEP4, P38812); Protein UPS1, mitochondrial (UPS1, Q05776); Mitochondrial distribution and morphology protein 34 (MDM34, P53083); Phosphatidate cytidylyltransferase (CDS1, P38221); Mitochondrial distribution and morphology protein 35 (MDM35, O60200); Maintenance of mitochondrial morphology protein 1 (MMM1, P41800); Mitochondrial distribution and morphology protein 10 (MDM10, P18409); Mitochondrial distribution and morphology protein 12 (MDM12, Q92328); Cardiolipin synthase (CMP-forming) (CRD1, Q07560); lipase Cldp1 (CENPK1137D_3078, N1P9W4); transacylase Taz1p (CENPK1137D_1833, N1NWI7)

## Metabolites
(2E)-Hexadecenoyl-CoA; 1-MLCL(0:0/16:0/16:0/16:0); 1-palmitoylglycerol 3-phosphate; 2-MLCL(16:0/16:0/16:0/0:0); CDP-DG(14:1(9Z)/16:1(9Z)); CDP-DG(16:1(11Z)/26:0); CL(14:1(9Z)/16:1(9Z)/16:1(11Z)/26:0); Coenzyme A; Cytidine monophosphate; Cytidine triphosphate; Glycerol 3-phosphate; Glycerone phosphate; Hydrogen Ion; NADP; NADPH; PA(14:1(9Z)/16:1(9Z)); PG(14:1(9Z)/16:1(9Z)); PGP(14:1(9Z)/16:1(9Z)); Palmityl-CoA; Phosphate; Pyrophosphate; Water

## Reactions and transport
1. Hydrogen Ion + Glycerone phosphate + NADPH => NADP + Glycerol 3-phosphate
2. (2E)-Hexadecenoyl-CoA + Glycerol 3-phosphate => Coenzyme A + 1-palmitoylglycerol 3-phosphate; catalyst: Glycerol-3-phosphate O-acyltransferase (GPT2, SCT1)
3. Palmityl-CoA + 1-palmitoylglycerol 3-phosphate => Coenzyme A + PA(14:1(9Z)/16:1(9Z)); catalyst: oleoyl-CoA: lysophosphatidate acyltransferase (LOA1, ALE1, TGL4, SLC1, TGL5)
4. Transport: PA(14:1(9Z)/16:1(9Z)) [Mitochondrial Outer Membrane] => PA(14:1(9Z)/16:1(9Z)) [Inner Membrane]; transporter: Ups1/Mdm35p heterodimer (UPS1, MDM35)
5. Transport: PA(14:1(9Z)/16:1(9Z)) [Endoplasmic Reticulum] => PA(14:1(9Z)/16:1(9Z)) [Mitochondrial Outer Membrane]; transporter: ERMES COMPLEX (MMM1, MDM12, MDM10, MDM34)
6. PA(14:1(9Z)/16:1(9Z)) + Cytidine triphosphate + Hydrogen Ion => CDP-DG(14:1(9Z)/16:1(9Z)) + Pyrophosphate; catalyst: Phosphatidate cytidylyltransferase (CDS1, TAM41); EC 2.7.7.41
7. CDP-DG(14:1(9Z)/16:1(9Z)) + Glycerol 3-phosphate => PGP(14:1(9Z)/16:1(9Z)) + Cytidine monophosphate + Hydrogen Ion; catalyst: CDP-diacylglycerol--glycerol-3-phosphate 3-phosphatidyltransferase (PGS1); EC 2.7.8.5
8. PGP(14:1(9Z)/16:1(9Z)) + Water => PG(14:1(9Z)/16:1(9Z)) + Phosphate; catalyst: Phosphatidylglycerophosphatase GEP4, mitochondrial (GEP4); EC 3.1.3.27
9. PG(14:1(9Z)/16:1(9Z)) + CDP-DG(16:1(11Z)/26:0) => Cytidine monophosphate + Hydrogen Ion + CL(14:1(9Z)/16:1(9Z)/16:1(11Z)/26:0); catalyst: Cardiolipin synthase (CMP-forming) (CRD1); EC 2.7.8.41
10. CL(14:1(9Z)/16:1(9Z)/16:1(11Z)/26:0) => CL(14:1(9Z)/16:1(9Z)/16:1(11Z)/26:0) (the change is not specified)
11. CL(14:1(9Z)/16:1(9Z)/16:1(11Z)/26:0) => 1-MLCL(0:0/16:0/16:0/16:0); catalyst: lipase Cldp1 (CENPK1137D_3078)
12. 1-MLCL(0:0/16:0/16:0/16:0) => 2-MLCL(16:0/16:0/16:0/0:0)
13. 2-MLCL(16:0/16:0/16:0/0:0) => 2-MLCL(16:0/16:0/16:0/0:0) (the change is not specified)
14. 2-MLCL(16:0/16:0/16:0/0:0) => CL(14:1(9Z)/16:1(9Z)/16:1(11Z)/26:0); catalyst: transacylase Taz1p (CENPK1137D_1833)

## References
PMID 8196651, PMID 7961476, PMID 15210723, PMID 7476212, PMID 8789261, PMID 9169874, PMID 11544256, PMID 8196765, PMID 24374639, PMID 7608137, PMID 1332308, PMID 8972579, PMID 8203164

Pathway: Cardiolipin Biosynthesis CL(14:1(9Z)/16:1(9Z)/16:1(11Z)/26:0) (SMP0010339, PW011197)